One subsystem of KBase model GCF_000973545.1, a genome-scale metabolic model of Blochmannia endosymbiont of Camponotus (Colobopsis) obliquus: 10 reactions.
The model file names no subsystems; reactions are grouped by the subsystem or pathway that their identifiers have in BiGG, VMH, KEGG or MetaCyc, so a group may be only a fragment of its pathway.

1. LPS heptose kinase I (LPS core synthesis)
   ATP + heptosyl-heptosyl-kdo2-lipidA -> ADP + 4 H+ + phospho-heptosyl-heptosyl-kdo2-lipidA  (cytosol)

2. heptosyltransferase III (LPS core synthesis)
   ADP-L-glycero-D-manno-heptose + phospho-heptosyl-heptosyl-kdo2-lipidA -> ADP + heptosyl-phospho-heptosyl-heptosyl-kdo2-lipidA  (cytosol)

3. LPS heptose kinase II (LPS core synthesis)
   ATP + heptosyl-phospho-heptosyl-heptosyl-kdo2-lipidA -> ADP + H+ + phospho-heptosyl-phospho-heptosyl-heptosyl-kdo2-lipidA  (cytosol)

4. 3-deoxy-D-manno-octulosonic acid transferase III (LPS core biosynthesis)
   CMP-KDO + phospho-heptosyl-phospho-heptosyl-heptosyl-kdo2-lipidA -> CMP + H+ + kdo-phospho-heptosyl-phospho-heptosyl-heptosyl-kdo2-lipidA  (cytosol)

5. rhamnosyltransferase I (LPS core biosynthesis)
   4 H+ + dTDP-rhamnose + kdo-phospho-heptosyl-phospho-heptosyl-heptosyl-kdo2-lipidA -> dTDP + inner core oligosaccharide lipid A  (cytosol)

6. glucosyltransferase I (LPS core synthesis)
   UDP-glucose + inner core oligosaccharide lipid A -> UDP + 4 H+ + glucosyl-inner core oligosaccharide lipid A  (cytosol)

7. galactosyltransferase I (LPS core synthesis)
   UDP-glucose + glucosyl-inner core oligosaccharide lipid A -> UDP + galactosyl-glucosyl-inner core oligosaccharide lipid A  (cytosol)

8. glucosyltransferase II (LPS core synthesis)
   UDP-glucose + galactosyl-glucosyl-inner core oligosaccharide lipid A -> UDP + glucosyl-galactosyl-glucosyl-inner core oligosaccharide lipid A  (cytosol)

9. glucosyltransferase III (LPS core synthesis)
   UDP-glucose + glucosyl-galactosyl-glucosyl-inner core oligosaccharide lipid A -> UDP + glucosyl-glucosyl-galactosyl-glucosyl-inner core oligosaccharide lipid A  (cytosol)

10. heptosyltransferase IV (LPS core synthesis)
   ADP-L-glycero-D-manno-heptose + glucosyl-glucosyl-galactosyl-glucosyl-inner core oligosaccharide lipid A -> ADP + core oligosaccharide lipid A  (cytosol)

Subsystem: Lipopolysaccharide Biosynthesis / Recycling